Pathway: Base excision repair - Corynebacterium diphtheriae BH8
KEGG pathway cdb03410
Organism: Corynebacterium diphtheriae BH8 (Prokaryotes > Bacteria > Actinomycetota > Corynebacterium)
Derived from the reference map by orthology, which does not show that the pathway is active here.
Class: Genetic Information Processing > Replication and repair

Base excision repair (BER) is the predominant DNA damage repair pathway for the processing of small base lesions, derived from oxidation and alkylation damages. BER is normally defined as DNA repair initiated by lesion-specific DNA glycosylases and completed by either of the two sub-pathways: short-patch BER where only one nucleotide is replaced and long-patch BER where 2-13 nucleotides are replaced. Each sub-pathway of BER relies on the formation of protein complexes that assemble at the site of the DNA lesion and facilitate repair in a coordinated fashion. This process of complex formation appears to provide an increase in specificity and efficiency to the BER pathway, thereby facilitating the maintenance of genome integrity by preventing the accumulation of highly toxic repair intermediates.

## Genes
* nth (CDBH8_0255): endonuclease III [K10773; EC 3.2.2.-, 4.2.99.18]
* ung (CDBH8_1117): uracil-DNA glycosylase [K03648; EC 3.2.2.27]
* mutY (CDBH8_1934): A/G-specific adenine glycosylase [K03575; EC 3.2.2.31]
* mutM (CDBH8_1530): formamidopyrimidine-DNA glycosylase [K10563; EC 3.2.2.23, 4.2.99.18]
* CDBH8_2290: putative DNA repair glycosylase [K10563; EC 3.2.2.23, 4.2.99.18]
* CDBH8_0786: putative endonuclease [K05522; EC 3.2.2.-, 4.2.99.18]
* tagA (CDBH8_0140): DNA-3-methyladenine glycosidase I [K01246; EC 3.2.2.20]
* mug (CDBH8_0785): TDG/mug DNA glycosylase family protein [K03649; EC 3.2.2.28]
* exoA (CDBH8_0591): putative exodeoxyribonuclease [K01142; EC 3.1.11.2]
* xthA (CDBH8_2008): exodeoxyribonuclease III [K01142; EC 3.1.11.2]
* CDBH8_1128: DNA polymerase I [K02335; EC 2.7.7.7]
* lig (CDBH8_1055): DNA ligase [K01972; EC 6.5.1.2]
